panMegasphaera_elsdenii (korem-lab/pymgpipe): Ubiquinone and other terpenoid-quinone biosynthesis
Organism: Megasphaera elsdenii
17 reactions and 2 genes.

- chorismate => 4-hydroxybenzoate + Pyruvate in the cytosol. Chorismate pyruvate lyase (EC 4.1.3.40), no gene assigned.
- 4-hydroxybenzoate + all-trans-Octaprenyl diphosphate => 3-Octaprenyl-4-hydroxybenzoate + Diphosphate in the cytosol. Hydroxybenzoate octaprenyltransferase (EC 2.5.1.39), no gene assigned.
- 3-Octaprenyl-4-hydroxybenzoate + H+ => 2-Octaprenylphenol + CO2 in the cytosol. Octaprenyl-hydroxybenzoate decarboxylase (EC 4.1.1.98), no gene assigned.
- 2-Octaprenylphenol + 2 ATP + 3 H2O + NAD+ => 2-Octaprenyl-6-hydroxyphenol + 2 ADP + 3 H+ + NADH + 2 phosphate in the cytosol. 2-Octaprenylphenol hydroxylase (anaerobic), no gene assigned.
- 2-Octaprenyl-6-hydroxyphenol + S-Adenosyl-L-methionine => 2-Octaprenyl-6-methoxyphenol + S-Adenosyl-L-homocysteine + H+ in the cytosol. 2-octaprenyl-6-hydroxyphenol methylase (EC 2.1.1.222), no gene assigned.
- 2-Octaprenyl-6-methoxyphenol + 2 ATP + 3 H2O + NAD+ => 2-Octaprenyl-6-methoxy-1,4-benzoquinol + 2 ADP + 3 H+ + NADH + 2 phosphate in the cytosol. 2-octaprenyl-6-methoxyphenol hydroxylase (anaerobic), no gene assigned.
- 2-Octaprenyl-6-methoxy-1,4-benzoquinol + S-Adenosyl-L-methionine => 2-Octaprenyl-3-methyl-6-methoxy- 1,4-benzoquinol + S-Adenosyl-L-homocysteine + H+ in the cytosol. 2-Octaprenyl-6-methoxy-benzoquinol methylase (EC 2.1.1.201), no gene assigned.
- 2-Octaprenyl-3-methyl-6-methoxy- 1,4-benzoquinol + 2 ATP + 3 H2O + NAD+ => 2-Octaprenyl-3-methyl-5-hydroxy-6-methoxy-1,4-benzoquinol + 2 ADP + 3 H+ + NADH + 2 phosphate in the cytosol. 2-Octaprenyl-3-methyl-6-methoxy-1,4-benzoquinol hydroxylase (anaerobic), no gene assigned.
- 2-Octaprenyl-3-methyl-5-hydroxy-6-methoxy-1,4-benzoquinol + S-Adenosyl-L-methionine => S-Adenosyl-L-homocysteine + H+ + Ubiquinol-8 in the cytosol. 3-Dimethylubiquinonol 3-methyltransferase (EC 2.1.1.64), no gene assigned.
- 2-Demethylmenaquinone 8 + S-Adenosyl-L-methionine <=> S-Adenosyl-L-homocysteine + H+ + Menaquinone 8 in the cytosol. S-adenosylmethione:2-demthylmenaquinone methyltransferase (menaquinone 8), encoded by g.28311.CDS.946.
- S-Adenosyl-L-methionine + Demethylphylloquinone <=> S-Adenosyl-L-homocysteine + H+ + phylloquinone in the cytosol. 2-heptaprenyl-1,4-naphthoquinone methyltransferase (EC 2.1.1.163), encoded by g.28311.CDS.946.
- 2-Oxoglutarate + H+ + Isochorismate <=> 2-Succinyl-6-hydroxy-2,4-cyclohexadiene-1-carboxylate + CO2 + Pyruvate in the cytosol. 2 succinyl 6 hydroxy 2 4 cyclohexadiene 1 carboxylate synthase, no gene assigned.
- 2-Succinyl-6-hydroxy-2,4-cyclohexadiene-1-carboxylate => H2O + o-Succinylbenzoate in the cytosol. O-succinylbenzoate-CoA synthase (EC 4.2.1.113), no gene assigned.
- ATP + CoA + o-Succinylbenzoate => AMP + Diphosphate + O-Succinylbenzoyl-CoA in the cytosol. o-succinylbenzoate-CoA ligase (EC 6.2.1.26), no gene assigned.
- O-Succinylbenzoyl-CoA => CoA + 1,4-Dihydroxy-2-naphthoate in the cytosol. naphthoate synthase (EC 4.1.3.36), no gene assigned.
- 1,4-Dihydroxy-2-naphthoate + all-trans-Octaprenyl diphosphate => 2-Demethylmenaquinone 8 + CO2 + H+ + Diphosphate in the cytosol. 1,4-dihydroxy-2-naphthoate octaprenyltransferase, encoded by 907.4.1011.peg.
- chorismate <=> Isochorismate in the cytosol. isochorismate synthase (EC 5.4.4.2), no gene assigned.